Galactolipids metabolism in an organism or community that the file does not name
Subsystem of ModelinRefCondition_34hpp_c (bgoli/cbmpy-dev), a genome-scale metabolic model of an organism or community that the file does not name. It holds 23 reactions.
The model file names no subsystems; reactions are grouped by the subsystem or pathway that their identifiers have in BiGG, VMH, KEGG or MetaCyc, so a group may be only a fragment of its pathway.

1. Phosphatidate phosphatase (n-C18_3) (PAPA183_6_9_12)
   H2O + 1,2-dioctadec-6-9-12-trienoyl-sn-glycerol 3-phosphate → Phosphate + 1,2-Diacyl-sn-glycerol (dioctadec-6-9-12-trienoyl, n-C18_3)  (cytosol)

2. UDPgalactose_1,2-diacylglycerol 3-beta-D-galactosyltransferase (n-C18_3) (MGDG183_6_9_12)
   UDPgalactose + 1,2-Diacyl-sn-glycerol (dioctadec-6-9-12-trienoyl, n-C18_3) → H+ + UDP + 1,2-Diacyl-3-beta-D-galactosyl-sn-glycerol (n-C18_3)  (cytosol)

3. digalactosyldiacylglycerol synthase (n-C18_3) (DGDG183_6_9_12)
   UDPgalactose + 1,2-Diacyl-3-beta-D-galactosyl-sn-glycerol (n-C18_3) → UDP + Digalactosyl-diacylglycerol(n-C18_3)  (cytosol)

4. Phosphatidate phosphatase (n-C18_1) (PAPA181_9)
   H2O + 1,2-dioctadec-9-enoyl-sn-glycerol 3-phosphate → Phosphate + 1,2-Diacyl-sn-glycerol (dioctadec-9-enoyl, n-C18_1)  (cytosol)

5. UDPgalactose_1,2-diacylglycerol 3-beta-D-galactosyltransferase (n-C18_1) (MGDG181_9)
   UDPgalactose + 1,2-Diacyl-sn-glycerol (dioctadec-9-enoyl, n-C18_1) → H+ + UDP + 1,2-Diacyl-3-beta-D-galactosyl-sn-glycerol (n-C18_1)  (cytosol)

6. digalactosyldiacylglycerol synthase (n-C18_1) (DGDG181_9)
   UDPgalactose + 1,2-Diacyl-3-beta-D-galactosyl-sn-glycerol (n-C18_1) → UDP + Digalactosyl-diacylglycerol(n-C18_1)  (cytosol)

7. Phosphatidate phosphatase (n-C18_4) (PAPA184_6_9_12_15)
   H2O + 1,2-dioctadec-6-9-12-15-tetraenoyl-sn-glycerol 3-phosphate → Phosphate + 1,2-Diacyl-sn-glycerol (dioctadec-6-9-12-15-tetraenoyl, n-C18_4)  (cytosol)

8. UDPgalactose_1,2-diacylglycerol 3-beta-D-galactosyltransferase (n-C18_4) (MGDG184_6_9_12_15)
   UDPgalactose + 1,2-Diacyl-sn-glycerol (dioctadec-6-9-12-15-tetraenoyl, n-C18_4) → H+ + UDP + 1,2-Diacyl-3-beta-D-galactosyl-sn-glycerol (n-C18_4)  (cytosol)

9. digalactosyldiacylglycerol synthase (n-C18_4) (DGDG184_6_9_12_15)
   UDPgalactose + 1,2-Diacyl-3-beta-D-galactosyl-sn-glycerol (n-C18_4) → UDP + Digalactosyl-diacylglycerol(n-C18_4)  (cytosol)

10. Phosphatidate phosphatase (n-C18_2) (PAPA182_9_12)
   H2O + 1,2-dioctadec-9-12-dienoyl-sn-glycerol 3-phosphate → Phosphate + 1,2-Diacyl-sn-glycerol (dioctadec-9-12-dienoyl, n-C18_2)  (cytosol)

11. UDPgalactose_1,2-diacylglycerol 3-beta-D-galactosyltransferase (n-C18_2) (MGDG182_9_12)
   UDPgalactose + 1,2-Diacyl-sn-glycerol (dioctadec-9-12-dienoyl, n-C18_2) → H+ + UDP + 1,2-Diacyl-3-beta-D-galactosyl-sn-glycerol (n-C18_2)  (cytosol)

12. digalactosyldiacylglycerol synthase (n-C18_2) (DGDG182_9_12)
   UDPgalactose + 1,2-Diacyl-3-beta-D-galactosyl-sn-glycerol (n-C18_2) → UDP + Digalactosyl-diacylglycerol(n-C18_2)  (cytosol)

13. UDPgalactose_1,2-diacylglycerol 3-beta-D-galactosyltransferase (n-C16_0) (MGDG160)
   UDPgalactose + 1,2-Diacyl-sn-glycerol (dihexadecanoyl, n-C16_0) → H+ + 1,2-Diacyl-3-beta-D-galactosyl-sn-glycerol (n-C16) + UDP  (cytosol)

14. digalactosyldiacylglycerol synthase (n-C16_0) (DGDG160)
   UDPgalactose + 1,2-Diacyl-3-beta-D-galactosyl-sn-glycerol (n-C16) → Digalactosyl-diacylglycerol(n-C16) + UDP  (cytosol)

15. UDPgalactose_1,2-diacylglycerol 3-beta-D-galactosyltransferase (n-C16_1) (MGDG161)
   UDPgalactose + 1,2-Diacyl-sn-glycerol (dihexadec-9-enoyl, n-C16_1) → H+ + UDP + 1,2-Diacyl-3-beta-D-galactosyl-sn-glycerol (n-C16_1)  (cytosol)

16. digalactosyldiacylglycerol synthase (n-C16_1) (DGDG161)
   UDPgalactose + 1,2-Diacyl-3-beta-D-galactosyl-sn-glycerol (n-C16_1) → UDP + Digalactosyl-diacylglycerol(n-C16_1)  (cytosol)

17. UDPgalactose_1,2-diacylglycerol 3-beta-D-galactosyltransferase (n-C18_1) (MGDG181)
   UDPgalactose + 1,2-Diacyl-sn-glycerol (dioctadec-11-enoyl, n-C18_1) → H+ + UDP + 1,2-Diacyl-3-beta-D-galactosyl-sn-glycerol (n-C18_1)  (cytosol)

18. digalactosyldiacylglycerol synthase (n-C18_1) (DGDG181)
   UDPgalactose + 1,2-Diacyl-3-beta-D-galactosyl-sn-glycerol (n-C18_1) → UDP + Digalactosyl-diacylglycerol(n-C18_1)  (cytosol)

19. UDPgalactose_1,2-diacylglycerol 3-beta-D-galactosyltransferase (n-C18_0) (MGDG180)
   UDPgalactose + 1,2-Diacyl-sn-glycerol (dioctadecanoyl, n-C18_0) → H+ + UDP + 1,2-Diacyl-3-beta-D-galactosyl-sn-glycerol (n-C18_0)  (cytosol)

20. digalactosyldiacylglycerol synthase (n-C18_0) (DGDG180)
   UDPgalactose + 1,2-Diacyl-3-beta-D-galactosyl-sn-glycerol (n-C18_0) → UDP + Digalactosyl-diacylglycerol(n-C18_0)  (cytosol)

21. Phosphatidate phosphatase (n-C18_3) (PAPA183_9_12_15)
   H2O + 1,2-dioctadec-9-12-15-trienoyl-sn-glycerol 3-phosphate → Phosphate + 1,2-Diacyl-sn-glycerol (dioctadec-9-12-15-trienoyl, n-C18_3)  (cytosol)

22. UDPgalactose_1,2-diacylglycerol 3-beta-D-galactosyltransferase (n-C18_3) (MGDG183_9_12_15)
   UDPgalactose + 1,2-Diacyl-sn-glycerol (dioctadec-9-12-15-trienoyl, n-C18_3) → H+ + UDP + 1,2-Diacyl-3-beta-D-galactosyl-sn-glycerol (n-C18_3)  (cytosol)

23. digalactosyldiacylglycerol synthase (n-C18_3) (DGDG183_9_12_15)
   UDPgalactose + 1,2-Diacyl-3-beta-D-galactosyl-sn-glycerol (n-C18_3) → UDP + Digalactosyl-diacylglycerol(n-C18_3)  (cytosol)